Path2Models BMID000000140338: Chloroalkane and chloroalkene degradation
Organism: Flexistipes sinusarabici (strain DSM 4947 / MAS 10)
3 reactions and 2 genes.
The model assigns no subsystems; reactions are grouped by the KEGG pathway of their KEGG reaction, so a group may be only a fragment of its pathway. Arrows are two-way because the pipeline did not curate directions.

- H(+) + glycolate + Cl(-) <-> chloroacetate + H2O in the intracellular. Chloroacetic acid halidohydrolase (EC 3.8.1.10, 3.8.1.2, 3.8.1.3, 3.8.1.9), encoded by Flexsi_1409. KEGG R05287.
- H(+) + NADH(2-) + trans-3-Chloroallyl aldehyde <-> 3-chloroprop-2-en-1-ol + NAD(+) in the intracellular. trans-3-Chloro-2-propene-1-ol:NAD+ oxidoreductase (EC 1.1.1.1), encoded by Flexsi_1985. KEGG R05233.
- H(+) + NADH(2-) + cis-3-Chloroallyl aldehyde <-> cis-3-chloroprop-2-en-1-ol + NAD(+) in the intracellular. cis-3-chloro-2-propene-1-ol:NAD+ oxidoreductase (EC 1.1.1.1), encoded by Flexsi_1985. KEGG R05234.

Genes: Flexsi_1409, Flexsi_1985